AGORA2 Rhodococcus equi NBRC 101255: Beta-alanine metabolism
Organism: Rhodococcus equi NBRC 101255
5 reactions and 15 genes.

- 3-hydroxypropanoyl-CoA(4-) + H2O => 3-hydroxypropionate + CoA + H+ in the cytosol. 3-Hydroxyisobutyryl-Coenzyme A Hydrolase (EC 3.1.2.4), encoded by g.208134.CDS.1191. MetaNetX MNXR160.
- 4-Aminobutanal + H2O + NAD+ => 4-Aminobutanoate + 2 H+ + NADH in the cytosol. Aminobutyraldehyde Dehydrogenase (EC 1.2.1.-, 1.2.1.19, 1.2.1.3), encoded by (g.208134.CDS.3225 or g.208134.CDS.3374 or g.208134.CDS.883 or g.208134.CDS.3468 or g.208134.CDS.2763 or g.208134.CDS.806 or g.208134.CDS.4406 or g.208134.CDS.1501 or g.208134.CDS.961) or g.208134.CDS.514. Rhea 19108; KEGG R02549; MetaNetX MNXR95191.
- 4-Aminobutanal + H2O + NADP+ <=> 4-Aminobutanoate + 2 H+ + NADPH in the cytosol. 4-Aminobutyraldehyde:nad[c]+ oxidoreductase (EC 1.2.1.3), encoded by g.208134.CDS.806 or g.208134.CDS.3468 or g.208134.CDS.2763 or g.208134.CDS.3374 or g.208134.CDS.883 or g.208134.CDS.3225 or g.208134.CDS.1501 or g.208134.CDS.961 or g.208134.CDS.4406. MetaNetX MNXR14923.
- L-aspartate + H+ => beta-alanine + CO2 in the cytosol. Aspartate 1-Decarboxylase (EC 4.1.1.11, 4.1.1.15), encoded by g.208134.CDS.841 or (g.208134.CDS.4916 or g.208134.CDS.128) or g.208134.CDS.2363. Rhea 19500; KEGG R00489; MetaNetX MNXR96077.
- beta-Aminopropion aldehyde + H2O + NAD+ => beta-alanine + 2 H+ + NADH in the cytosol. Beta-Aminopropion Aldehyde:NAD+ Oxidoreductase, encoded by g.208134.CDS.3374 or g.208134.CDS.883 or g.208134.CDS.3225 or g.208134.CDS.806 or g.208134.CDS.3468 or g.208134.CDS.2763 or g.208134.CDS.4406 or g.208134.CDS.961 or g.208134.CDS.1501. MetaNetX MNXR95891.